Path2Models BMID000000141908: Biosynthesis of ansamycins
Organism: Dickeya dadantii (strain 3937)
1 reaction and 5 genes.
The model assigns no subsystems; reactions are grouped by the KEGG pathway of their KEGG reaction, so a group may be only a fragment of its pathway. Arrows are two-way because the pipeline did not curate directions.

reaction | equation | compartment | EC | gene rule | PMID
MNXR60191_i: sedoheptulose-7-phosphate:D-glyceraldehyde-3-phosphate glycolaldehydetransferase | sedoheptulose 7-phosphate(2-) + 1-deoxy-1-imino-D-erythrose 4-phosphate ⇌ 3-amino-3-deoxy-D-fructose 6-phosphate + D-ribose 5-phosphate | intracellular | 2.2.1.-, 2.2.1.1 | Dda3937_00416 or Dda3937_00659 or Dda3937_01333 or Dda3937_01334 or Dda3937_04318 | -

Genes: Dda3937_00416, Dda3937_00659, Dda3937_01333, Dda3937_01334, Dda3937_04318